Path2Models BMID000000140546: Purine metabolism
Organism: Desulfobacca acetoxidans (strain ATCC 700848 / DSM 11109 / ASRB2)
84 reactions and 96 genes.
The model assigns no subsystems; reactions are grouped by the KEGG pathway of their KEGG reaction, so a group may be only a fragment of its pathway. Arrows are two-way because the pipeline did not curate directions.

1. ATP:pyruvate 2-O-phosphotransferase (MNXR4545_i), EC 2.7.1.40
   pyruvate + ATP <=> H(+) + ADP + phosphoenolpyruvate  (intracellular)
   Genes: Desac_0570 or Desac_0452 or Desac_0299 or Desac_0436 or Desac_1133 or Desac_1607 or Desac_1774 or Desac_2394 or MetaCyc_GHK9_578_MONOMER

2. GTP:pyruvate 2-O-phosphotransferase (MNXR59149_i), EC 2.7.1.40
   H(+) + pyruvate + GTP <=> H(+) + GDP(2-) + phosphoenolpyruvate  (intracellular)
   Genes: Desac_0570 or Desac_0452

3. 2'-Deoxyguanosine 5'-diphosphate:oxidized-thioredoxin 2'-oxidoreductase (MNXR55888_i), EC 1.17.4.1
   thioredoxin + GDP(2-) <=> thioredoxin disulfide + H2O + dGDP  (intracellular)
   Genes: Desac_2857

4. ATP:dGMP phosphotransferase (MNXR55214_i), EC 2.7.4.12, 2.7.4.8
   dGDP + ADP <=> ATP + dGMP(2-)  (intracellular)
   Genes: Desac_0841

5. 2'-Deoxyguanosine 5'-monophosphate phosphohydrolase (MNXR3881_i), EC 3.1.3.2, 3.1.3.31, 3.1.3.5, 3.1.3.6, 3.6.1.11
   H2O + dGMP(2-) <=> 2'-deoxyguanosine + phosphate  (intracellular)
   Genes: Desac_0171

6. Deoxyguanosine:orthophosphate ribosyltransferase (MNXR4525_i), EC 2.4.2.1, 2.4.2.4
   guanine + 2-deoxy-alpha-D-ribose 1-phosphate(2-) <=> 2'-deoxyguanosine + phosphate  (intracellular)
   Genes: Desac_0273

7. dGTP triphosphohydrolase (MNXR3905_i), EC 3.1.5.1
   H2O + dGTP(3-) <=> H(+) + triphosphate(4-) + 2'-deoxyguanosine  (intracellular)
   Genes: Desac_2469

8. ATP:deoxyguanosine 5'-phosphotransferase (MNXR1527_i), EC 2.7.1.113, 2.7.1.74
   H(+) + dGMP(2-) + ADP <=> ATP + 2'-deoxyguanosine  (intracellular)
   Genes: Desac_0171

9. 2'-Deoxyguanosine 5'-triphosphate diphosphohydrolase (MNXR3894_i), EC 3.5.4.25, 3.6.1.-, 3.6.1.19, 3.6.1.23, 3.6.1.55, 3.6.1.56
   H2O + dGTP(3-) <=> H(+) + diphosphate(3-) + dGMP(2-)  (intracellular)
   Genes: Desac_1545

10. 5-phosphoribosylamine:diphosphate phospho-alpha-D-ribosyltransferase (glutamate-amidating) (MNXR55597_i), EC 2.4.2.14
   H2O + L-glutamine zwitterion + 5-phosphoribosyl diphosphate <=> diphosphate(3-) + 5-phosphonato-D-ribosylaminium(1-) + L-glutamate  (intracellular)
   Genes: Desac_0519 or MetaCyc_GHK9_526_MONOMER or MetaCyc_GHK9_2185_MONOMER

11. Xanthosine-5'-phosphate:L-glutamine amido-ligase (AMP-forming) (MNXR32727_i), EC 6.3.4.1, 6.3.5.2
   H2O + 5'-xanthylate(2-) + ATP + L-glutamine zwitterion <=> 2 H(+) + diphosphate(3-) + GMP(3-) + AMP + L-glutamate  (intracellular)
   Genes: Desac_2142 or MetaCyc_GHK9_2094_MONOMER or MetaCyc_GHK9_2179_MONOMER

12. 5'-Phosphoribosylformylglycinamide:L-glutamine amido-ligase (ADP-forming) (MNXR55855_i), EC 6.3.5.3
   H2O + ATP + L-glutamine zwitterion + N(2)-formyl-N(1)-(5-phospho-D-ribosyl)glycinamide(2-) <=> H(+) + 2-(Formamido)-N1-(5-prime-phosphoribosyl)acetamidine + ADP + L-glutamate + phosphate  (intracellular)
   Genes: Desac_1312 or Desac_1862 or MetaCyc_GHK9_1334_MONOMER or MetaCyc_GHK9_1894_MONOMER

13. 2-(Formamido)-N1-(5-phosphoribosyl)acetamidine cyclo-ligase (ADP-forming) (MNXR55853_i), EC 6.3.3.1
   H(+) + ATP + 2-(Formamido)-N1-(5-prime-phosphoribosyl)acetamidine <=> H(+) + 5-amino-1-(5-phosphonato-D-ribosyl)imidazol-3-ium + ADP + phosphate  (intracellular)
   Genes: Desac_0271 or MetaCyc_GHK9_273_MONOMER

14. 5-amino-1-(5-phospho-D-ribosyl)imidazole:carbon-dioxide ligase (ADP-forming) (MNXR590_i), EC 6.3.4.18
   2 H(+) + 5-carboxylatoamino-1-(5-O-phosphonato-D-ribosyl)imidazole(3-) + ADP + phosphate <=> ATP + 5-amino-1-(5-phosphonato-D-ribosyl)imidazol-3-ium + bicarbonate  (intracellular)

15. 1-(5-phospho-D-ribosyl)-5-amino-4-imidazolecarboxylate carboxy-lyase (MNXR592_i), EC 4.1.1.21
   2 H(+) + 5-amino-1-(5-phosphonato-D-ribosyl)imidazole-4-carboxylate <=> CO(2) + 5-amino-1-(5-phosphonato-D-ribosyl)imidazol-3-ium  (intracellular)
   Genes: MetaCyc_GHK9_287_MONOMER

16. ATP:carbamate phosphotransferase (MNXR1064_i), EC 2.7.2.2
   2 H(+) + carbamoyl phosphate(2-) + ADP <=> CO(2) + NH4(+) + ATP  (intracellular)

17. Adenine aminohydrolase (MNXR473_i), EC 3.5.4.2
   H(+) + adenine + H2O <=> NH4(+) + hypoxanthine  (intracellular)
   Genes: Desac_0325 or MetaCyc_GHK9_327_MONOMER

18. Deoxyinosine:orthophosphate ribosyltransferase (MNXR4527_i), EC 2.4.2.1, 2.4.2.4
   hypoxanthine + 2-deoxy-alpha-D-ribose 1-phosphate(2-) <=> phosphate + 2'-deoxyinosine  (intracellular)
   Genes: Desac_0273

19. Deoxyadenosine aminohydrolase (MNXR1403_i), EC 3.5.4.17, 3.5.4.4
   H(+) + H2O + 2'-deoxyadenosine <=> NH4(+) + 2'-deoxyinosine  (intracellular)

20. Xanthosine-5'-phosphate:ammonia ligase (AMP-forming) (MNXR2788_i), EC 6.3.4.1, 6.3.5.2
   2 H(+) + diphosphate(3-) + GMP(3-) + AMP <=> NH4(+) + 5'-xanthylate(2-) + ATP  (intracellular)
   Genes: Desac_2142 or MetaCyc_GHK9_2179_MONOMER

21. Adenosine aminohydrolase (MNXR466_i), EC 3.5.4.4
   H(+) + H2O + adenosine <=> NH4(+) + inosine  (intracellular)

22. Inosine 5'-monophosphate phosphohydrolase (MNXR3873_i), EC 3.1.3.1, 3.1.3.31, 3.1.3.5
   inosine + phosphate <=> IMP(2-) + H2O  (intracellular)
   Genes: Desac_0171

23. IMP:L-aspartate ligase (GDP-forming) (MNXR54990_i), EC 6.3.4.4
   H(+) + IMP(2-) + L-aspartate(1-) + GTP <=> 2 H(+) + GDP(2-) + N(6)-(1,2-dicarboxylatoethyl)-AMP(4-) + phosphate  (intracellular)
   Genes: Desac_0181 or MetaCyc_GHK9_183_MONOMER

24. N6-(1,2-dicarboxyethyl)AMP AMP-lyase (fumarate-forming) (MNXR514_i), EC 4.3.2.2
   AMP + fumarate(2-) <=> N(6)-(1,2-dicarboxylatoethyl)-AMP(4-)  (intracellular)
   Genes: Desac_2140 or MetaCyc_GHK9_2177_MONOMER

25. ATP:GMP phosphotransferase (MNXR55568_i), EC 2.7.4.8
   H(+) + GMP(3-) + ATP <=> GDP(2-) + ADP  (intracellular)
   Genes: Desac_0841 or MetaCyc_GHK9_854_MONOMER

26. polyribonucleotide:phosphate guanylyltransferase (MNXR59154_i), EC 2.7.7.8
   A 3'-phosphopolynucleotide + phosphate <=> GDP(2-) + A 3'-phosphopolynucleotide  (intracellular)
   Genes: Desac_2293

27. polyribonucleotide:phosphate adenylyltransferase (MNXR59152_i), EC 2.7.7.8
   A 3'-phosphopolynucleotide + phosphate <=> A 3'-phosphopolynucleotide + ADP  (intracellular)
   Genes: Desac_2293

28. ATP:polynucleotide adenylyltransferase (MNXR59150_i), EC 2.7.7.19, 2.7.7.48, 2.7.7.6
   ATP + A 3'-phosphopolynucleotide <=> diphosphate(3-) + A 3'-phosphopolynucleotide  (intracellular)
   Genes: Desac_0941 or Desac_1428 or Desac_1462 or Desac_1463

29. GTP:RNA guanylyltransferase (DNA-directed) (MNXR59156_i), EC 2.7.7.48, 2.7.7.6
   A 3'-phosphopolynucleotide + GTP <=> diphosphate(3-) + A 3'-phosphopolynucleotide  (intracellular)
   Genes: Desac_0941 or Desac_1428 or Desac_1462 or Desac_1463

30. ATP diphosphate-lyase (cyclizing; 3',5'-cyclic-AMP-forming) (MNXR485_i), EC 4.6.1.1
   ATP <=> diphosphate(3-) + 3',5'-cyclic AMP(1-)  (intracellular)
   Genes: Desac_0219 or Desac_2064 or Desac_2247 or Desac_2375 or MetaCyc_GHK9_2409_MONOMER

31. Deoxyadenosine 5'-triphosphate:DNA deoxynucleotidyltransferase (DNA-directed) (MNXR14582_i), EC 2.7.7.7
   diphosphate(3-) + DNA <=> dATP + DNA  (intracellular)
   Genes: Desac_0173 or Desac_0485 or Desac_1743 or Desac_1964 or Desac_2143 or Desac_2171 or Desac_2446

32. ATP:dADP phosphotransferase (MNXR55765_i), EC 2.7.4.6
   ATP + dADP <=> dATP + ADP  (intracellular)
   Genes: Desac_0452 or Desac_0570 or MetaCyc_GHK9_459_MONOMER

33. dATP:pyruvate 2-O-phosphotransferase (MNXR59224_i), EC 2.7.1.40
   pyruvate + dATP <=> H(+) + dADP + phosphoenolpyruvate  (intracellular)
   Genes: Desac_0570 or Desac_0452

34. 2'-Deoxyadenosine 5'-diphosphate:oxidized-thioredoxin 2'-oxidoreductase (MNXR55886_i), EC 1.17.4.1
   thioredoxin + ADP <=> thioredoxin disulfide + H2O + dADP  (intracellular)
   Genes: Desac_2857 or MetaCyc_GHK9_2909_MONOMER

35. ATP:dAMP phosphotransferase (MNXR55198_i), EC 2.7.4.11, 2.7.4.3
   dADP + ADP <=> ATP + dAMP  (intracellular)
   Genes: Desac_1435

36. 2'-Deoxyadenosine 5'-monophosphate phosphohydrolase (MNXR3879_i), EC 3.1.3.5
   H2O + dAMP <=> 2'-deoxyadenosine + phosphate  (intracellular)
   Genes: Desac_0171

37. Deoxyadenosine:orthophosphate ribosyltransferase (MNXR4523_i), EC 2.4.2.1, 2.4.2.4
   adenine + 2-deoxy-alpha-D-ribose 1-phosphate(2-) <=> 2'-deoxyadenosine + phosphate  (intracellular)
   Genes: Desac_0273

38. ATP:deoxyadenosine 5'-phosphotransferase (MNXR1405_i), EC 2.7.1.74, 2.7.1.76
   H(+) + dAMP + ADP <=> ATP + 2'-deoxyadenosine  (intracellular)
   Genes: Desac_0171

39. dGTP:pyruvate 2-O-phosphotransferase (MNXR59293_i), EC 2.7.1.40
   pyruvate + dGTP(3-) <=> H(+) + dGDP + phosphoenolpyruvate  (intracellular)
   Genes: Desac_0570 or Desac_0452

40. ATP:dGDP phosphotransferase (MNXR55762_i), EC 2.7.4.6
   H(+) + ATP + dGDP <=> dGTP(3-) + ADP  (intracellular)
   Genes: Desac_0452 or Desac_0570 or MetaCyc_GHK9_459_MONOMER

41. Deoxyguanosine 5'-triphosphate:DNA deoxynucleotidyltransferase (DNA-directed) (MNXR14583_i), EC 2.7.7.7
   diphosphate(3-) + DNA <=> dGTP(3-) + DNA  (intracellular)
   Genes: Desac_0173 or Desac_0485 or Desac_1743 or Desac_1964 or Desac_2143 or Desac_2171 or Desac_2446

42. IMP:diphosphate phospho-D-ribosyltransferase (MNXR55640_i), EC 2.4.2.8
   hypoxanthine + 5-phosphoribosyl diphosphate <=> diphosphate(3-) + IMP(2-)  (intracellular)
   Genes: Desac_0672 or MetaCyc_GHK9_683_MONOMER

43. IMP:NAD+ oxidoreductase (MNXR3100_i), EC 1.1.1.205
   H(+) + NADH(2-) + 5'-xanthylate(2-) <=> IMP(2-) + H2O + NAD(+)  (intracellular)
   Genes: Desac_0657 or MetaCyc_GHK9_668_MONOMER

44. Inosine 5'-triphosphate pyrophosphohydrolase (MNXR3904_i), EC 3.6.1.-, 3.6.1.19, 3.6.1.8
   H2O + ITP(3-) <=> H(+) + diphosphate(3-) + IMP(2-)  (intracellular)
   Genes: Desac_2617 or Desac_1545

45. IMP 1,2-hydrolase (decyclizing) (MNXR3099_i), EC 2.1.2.3, 3.5.4.10
   IMP(2-) + H2O <=> 5-formamido-1-(5-phospho-D-ribosyl)imidazole-4-carboxamide(2-)  (intracellular)
   Genes: Desac_1554 or Desac_2567 or MetaCyc_GHK9_2611_MONOMER

46. 10-Formyltetrahydrofolate:5'-phosphoribosyl-5-amino-4-imidazolecarboxamide formyltransferase (MNXR588_i), EC 2.1.2.3
   10-formyltetrahydrofolate(2-) + 5-amino-1-(5-phospho-D-ribosyl)imidazole-4-carboxamide(2-) <=> 5-formamido-1-(5-phospho-D-ribosyl)imidazole-4-carboxamide(2-) + (6S)-5,6,7,8-tetrahydrofolate  (intracellular)
   Genes: Desac_1554 or Desac_2567 or Desac_0164 or MetaCyc_GHK9_1582_MONOMER or MetaCyc_GHK9_2611_MONOMER

47. 5-formaminoimidazole-4-carboxamide-1-beta-D-ribofuranosyl 5'-monophosphate synthetase (MNXR589_i), EC 6.3.4.-
   ATP + 5-amino-1-(5-phospho-D-ribosyl)imidazole-4-carboxamide(2-) + formate <=> 5-formamido-1-(5-phospho-D-ribosyl)imidazole-4-carboxamide(2-) + ADP + phosphate  (intracellular)
   Genes: Desac_1554 or Desac_2567

48. 10-Formyltetrahydrofolate:5'-phosphoribosylglycinamide formyltransferase (MNXR2551_i), EC 2.1.2.2
   H(+) + N(2)-formyl-N(1)-(5-phospho-D-ribosyl)glycinamide(2-) + (6S)-5,6,7,8-tetrahydrofolate <=> 10-formyltetrahydrofolate(2-) + N(1)-(5-phospho-D-ribosyl)glycinamide(1-)  (intracellular)
   Genes: Desac_0164 or Desac_1554 or Desac_2567 or MetaCyc_GHK9_273_MONOMER

49. 5-Phospho-D-ribosylamine:glycine ligase (ADP-forming) (MNXR4421_i), EC 6.3.4.13
   H(+) + N(1)-(5-phospho-D-ribosyl)glycinamide(1-) + ADP + phosphate <=> glycine + ATP + 5-phosphonato-D-ribosylaminium(1-)  (intracellular)
   Genes: Desac_1556 or MetaCyc_GHK9_1584_MONOMER

50. 5'-Inosinate phosphoribohydrolase (MNXR56494_i), EC 3.2.2.12
   hypoxanthine + D-ribose 5-phosphate <=> IMP(2-) + H2O  (intracellular)
   Genes: Desac_0672

51. XMP:pyrophosphate phosphoribosyltransferase (MNXR56050_i), EC 2.4.2.22, 2.4.2.8
   9H-xanthine + 5-phosphoribosyl diphosphate <=> diphosphate(3-) + 5'-xanthylate(2-)  (intracellular)
   Genes: Desac_0672

52. GMP:diphosphate 5-phospho-alpha-D-ribosyltransferase (MNXR55611_i), EC 2.4.2.22, 2.4.2.7, 2.4.2.8
   guanine + 5-phosphoribosyl diphosphate <=> diphosphate(3-) + GMP(3-)  (intracellular)
   Genes: Desac_0672 or MetaCyc_GHK9_683_MONOMER

53. Guanosine 5'-monophosphate phosphohydrolase (MNXR3882_i), EC 3.1.3.1, 3.1.3.2, 3.1.3.25, 3.1.3.31, 3.1.3.5, 3.1.3.6, 3.6.1.11
   guanosine + phosphate <=> GMP(3-) + H2O  (intracellular)
   Genes: Desac_0171

54. GTP diphosphohydrolase (diphosphate-forming) (MNXR3897_i), EC 3.5.4.25, 3.6.1.19, 3.6.1.55, 3.6.1.8, 3.6.1.9
   H2O + GTP <=> H(+) + diphosphate(3-) + GMP(3-)  (intracellular)
   Genes: Desac_2617 or Desac_1545

55. ATP:sulfate adenylyltransferase (MNXR4764_i), EC 2.7.7.4
   H(+) + ATP + sulfate <=> diphosphate(3-) + adenosine 5'-phosphosulfate  (intracellular)
   Genes: Desac_0738 or MetaCyc_GHK9_749_MONOMER

56. ATP:adenylylsulfate 3'-phosphotransferase (MNXR513_i), EC 2.7.1.25
   H(+) + 3'-phosphoadenosine-5'-phosphosulfate + ADP <=> adenosine 5'-phosphosulfate + ATP  (intracellular)
   Genes: MetaCyc_GHK9_749_MONOMER

57. XTP pyrophosphohydrolase (MNXR3896_i), EC 3.6.1.-, 3.6.1.19
   H(+) + diphosphate(3-) + 5'-xanthylate(2-) <=> XTP(3-) + H2O  (intracellular)
   Genes: Desac_1545

58. ATP diphosphohydrolase (diphosphate-forming) (MNXR3901_i), EC 3.6.1.8, 6.5.1.1, 6.5.1.3
   H2O + ATP <=> H(+) + diphosphate(3-) + AMP  (intracellular)
   Genes: Desac_2617

59. 2'-Deoxyinosine-5'-triphosphate pyrophosphohydrolase (MNXR55792_i), EC 3.6.1.-, 3.6.1.19
   dITP + H2O <=> H(+) + diphosphate(3-) + dIMP  (intracellular)
   Genes: Desac_1545

60. GTP diphosphate-lyase (cyclizing; 3',5'-cyclic-GMP-forming) (MNXR2843_i), EC 4.6.1.1, 4.6.1.2
   diphosphate(3-) + 3',5'-cyclic GMP(1-) <=> GTP  (intracellular)
   Genes: Desac_0219 or Desac_2064 or Desac_2247 or Desac_2375 or MetaCyc_GHK9_96_MONOMER or MetaCyc_GHK9_221_MONOMER or MetaCyc_GHK9_396_MONOMER or MetaCyc_GHK9_1323_MONOMER or MetaCyc_GHK9_2100_MONOMER or MetaCyc_GHK9_2286_MONOMER or MetaCyc_GHK9_2417_MONOMER

61. AMP:diphosphate phospho-D-ribosyltransferase (MNXR54984_i), EC 2.4.2.7, 2.4.2.8
   adenine + 5-phosphoribosyl diphosphate <=> diphosphate(3-) + AMP  (intracellular)

62. guanosine-3',5'-bis(diphosphate) 3'-diphosphohydrolase (MNXR55843_i), EC 3.1.7.2
   H(+) + guanosine 3',5'-bis(diphosphate) + H2O <=> diphosphate(3-) + GDP(2-)  (intracellular)
   Genes: MetaCyc_GHK9_2437_MONOMER

63. ATP:GDP phosphotransferase (MNXR55757_i), EC 2.7.4.6, 2.7.4.8
   H(+) + GTP + ADP <=> ATP + GDP(2-)  (intracellular)
   Genes: Desac_0452 or Desac_0570 or MetaCyc_GHK9_459_MONOMER

64. GTP phosphohydrolase (MNXR55786_i), EC 3.6.1.15, 3.6.1.3, 3.6.1.5, 3.6.5.-, 3.6.5.1, 3.6.5.2, 3.6.5.3, 3.6.5.4, 3.6.5.5, 3.6.5.6, 3.6.5.n1
   H(+) + H2O + GTP <=> H(+) + GDP(2-) + phosphate  (intracellular)

65. Xanthosine 5'-phosphate phosphohydrolase (MNXR3872_i), EC 3.1.3.5
   H2O + 5'-xanthylate(2-) <=> xanthosine + phosphate  (intracellular)
   Genes: Desac_0171

66. Xanthosine:orthophosphate ribosyltransferase (MNXR4528_i), EC 2.4.2.-, 2.4.2.1
   9H-xanthine + alpha-D-ribose 1-phosphate(2-) <=> xanthosine + phosphate  (intracellular)
   Genes: Desac_0273 or MetaCyc_GHK9_275_MONOMER

67. inosine:phosphate alpha-D-ribosyltransferase (MNXR4526_i), EC 2.4.2.1, 2.4.2.15, 2.4.2.44
   hypoxanthine + alpha-D-ribose 1-phosphate(2-) <=> inosine + phosphate  (intracellular)
   Genes: Desac_0273

68. ATP:D-ribose-5-phosphate diphosphotransferase (MNXR55861_i), EC 2.7.6.1
   H(+) + AMP + 5-phosphoribosyl diphosphate <=> ATP + D-ribose 5-phosphate  (intracellular)
   Genes: Desac_1281 or Desac_1859 or MetaCyc_GHK9_1301_MONOMER or MetaCyc_GHK9_1891_MONOMER

69. 1-(5'-Phosphoribosyl)-5-amino-4-(N-succinocarboxamide)-imidazole AMP-lyase (MNXR515_i), EC 4.3.2.2
   (2S)-2-[5-amino-1-(5-O-phosphonato-beta-D-ribosyl)imidazole-4-carboxamido]succinate <=> 5-amino-1-(5-phospho-D-ribosyl)imidazole-4-carboxamide(2-) + fumarate(2-)  (intracellular)
   Genes: Desac_2140 or MetaCyc_GHK9_2177_MONOMER

70. 1-(5-Phosphoribosyl)-5-amino-4-carboxyimidazole:L-aspartate ligase (ADP-forming) (MNXR4425_i), EC 6.3.2.6
   H(+) + (2S)-2-[5-amino-1-(5-O-phosphonato-beta-D-ribosyl)imidazole-4-carboxamido]succinate + ADP + phosphate <=> ATP + L-aspartate(1-) + 5-amino-1-(5-phosphonato-D-ribosyl)imidazole-4-carboxylate  (intracellular)
   Genes: Desac_2054 or MetaCyc_GHK9_2090_MONOMER

71. 5-carboxyamino-1-(5-phospho-D-ribosyl)imidazole carboxymutase (MNXR591_i), EC 5.4.99.18
   5-amino-1-(5-phosphonato-D-ribosyl)imidazole-4-carboxylate <=> 5-carboxylatoamino-1-(5-O-phosphonato-D-ribosyl)imidazole(3-)  (intracellular)
   Genes: Desac_0285 or MetaCyc_GHK9_287_MONOMER

72. ATP:ADP phosphatransferase (MNXR883_i), EC 2.4.2.12, 2.7.4.6, 3.6.4.10
   ATP + ADP <=> ATP + ADP  (intracellular)
   Genes: Desac_0452 or Desac_0570

73. ATP:AMP phosphotransferase (MNXR479_i), EC 2.7.4.3
   AMP + ATP <=> 2 ADP  (intracellular)
   Genes: Desac_1435 or MetaCyc_GHK9_1457_MONOMER

74. ATP:adenosine 5'-phosphotransferase (MNXR486_i), EC 2.7.1.20, 2.7.1.74
   H(+) + AMP + ADP <=> adenosine + ATP  (intracellular)
   Genes: Desac_2570 or Desac_0171 or MetaCyc_GHK9_2614_MONOMER

75. Adenosine 5'-monophosphate phosphohydrolase (MNXR3880_i), EC 3.1.3.1, 3.1.3.2, 3.1.3.31, 3.1.3.5, 3.1.3.6, 3.6.1.11, 3.6.1.5, 3.6.1.9
   adenosine + phosphate <=> AMP + H2O  (intracellular)
   Genes: Desac_0171 or Desac_2570

76. Adenosine:phosphate alpha-D-ribosyltransferase (MNXR4522_i), EC 2.4.2.1, 2.4.2.28
   adenosine + phosphate <=> adenine + alpha-D-ribose 1-phosphate(2-)  (intracellular)
   Genes: Desac_0273

77. Adenosine ribohydrolase (MNXR56080_i), EC 3.2.2.1, 3.2.2.7, 3.2.2.8
   H2O + adenosine <=> adenine + beta-D-ribose  (intracellular)
   Genes: Desac_0273

78. guanosine:phosphate alpha-D-ribosyltransferase (MNXR4524_i), EC 2.4.2.1, 2.4.2.15
   guanine + alpha-D-ribose 1-phosphate(2-) <=> guanosine + phosphate  (intracellular)
   Genes: Desac_0273 or MetaCyc_GHK9_275_MONOMER

79. ATP:IDP phosphotransferase (MNXR55766_i), EC 2.7.4.6
   H(+) + ATP + IDP <=> ITP(3-) + ADP  (intracellular)
   Genes: Desac_0452

80. ATP phosphohydrolase (MNXR892_i), EC 3.6.3.6
   H2O + ATP <=> H(+) + ADP + phosphate  (intracellular)
   Genes: Desac_2617 or MetaCyc_GHK9_2013_MONOMER or MetaCyc_GHK9_2125_MONOMER or MetaCyc_GHK9_1572_MONOMER or MetaCyc_GHK9_1829_MONOMER or MetaCyc_GHK9_1504_MONOMER or MetaCyc_GHK9_2486_MONOMER

81. ATP:dIDP phosphotransferase (MNXR55758_i), EC 2.7.4.6
   dIDP + ATP <=> dITP + ADP  (intracellular)
   Genes: Desac_0452

82. (S)-ureidoglycolate urea-lyase (glyoxylate-forming) (MNXR5684_i), EC 4.3.2.3
   urea + glyoxylate <=> (-)-ureidoglycolate  (intracellular)
   Genes: MetaCyc_GHK9_2533_MONOMER

83. guanosine 3'-diphosphate 5'-triphosphate 5'-phosphohydrolase (MNXR55609_i), EC 3.6.1.11, 3.6.1.40
   2 H(+) + guanosine 3',5'-bis(diphosphate) + phosphate <=> H(+) + guanosine 3'-diphosphate 5'-triphosphate + H2O  (intracellular)

84. ATP:GTP 3'-diphosphotransferase (MNXR55610_i), EC 2.7.6.5
   H(+) + AMP + guanosine 3'-diphosphate 5'-triphosphate <=> ATP + GTP  (intracellular)
   Genes: Desac_2395 or MetaCyc_GHK9_2437_MONOMER

Genes: Desac_0570, Desac_0452, Desac_0299, Desac_0436, Desac_1133, Desac_1607, Desac_1774, Desac_2394, MetaCyc_GHK9_578_MONOMER, Desac_1281, Desac_1859, MetaCyc_GHK9_1301_MONOMER, MetaCyc_GHK9_1891_MONOMER, Desac_2857, Desac_0519, MetaCyc_GHK9_526_MONOMER, MetaCyc_GHK9_2185_MONOMER, Desac_1556, MetaCyc_GHK9_1584_MONOMER, Desac_0271, MetaCyc_GHK9_273_MONOMER, Desac_1554, Desac_2567, Desac_0164, MetaCyc_GHK9_1582_MONOMER, MetaCyc_GHK9_2611_MONOMER, Desac_2140, MetaCyc_GHK9_2177_MONOMER, Desac_2054, MetaCyc_GHK9_2090_MONOMER, Desac_2293, Desac_0219, Desac_2064, Desac_2247, Desac_2375, MetaCyc_GHK9_2409_MONOMER, Desac_0941, Desac_1428, Desac_1462, Desac_1463, Desac_0173, Desac_0485, Desac_1743, Desac_1964, Desac_2143, Desac_2171, Desac_2446, MetaCyc_GHK9_459_MONOMER, MetaCyc_GHK9_2909_MONOMER, Desac_1435, MetaCyc_GHK9_1457_MONOMER, Desac_0181, MetaCyc_GHK9_183_MONOMER, Desac_0171, Desac_2570, MetaCyc_GHK9_2614_MONOMER, Desac_0273, MetaCyc_GHK9_275_MONOMER, Desac_0325, MetaCyc_GHK9_327_MONOMER, Desac_0657, MetaCyc_GHK9_668_MONOMER, Desac_2142, MetaCyc_GHK9_2179_MONOMER, MetaCyc_GHK9_2094_MONOMER, Desac_0672, MetaCyc_GHK9_683_MONOMER, Desac_0841, MetaCyc_GHK9_854_MONOMER, Desac_2395, MetaCyc_GHK9_2437_MONOMER, Desac_0738, MetaCyc_GHK9_749_MONOMER, Desac_1312, Desac_1862, MetaCyc_GHK9_1334_MONOMER, MetaCyc_GHK9_1894_MONOMER, Desac_2617, Desac_1545, Desac_2469, MetaCyc_GHK9_2013_MONOMER, MetaCyc_GHK9_2125_MONOMER, MetaCyc_GHK9_1572_MONOMER, MetaCyc_GHK9_1829_MONOMER, MetaCyc_GHK9_1504_MONOMER, MetaCyc_GHK9_2486_MONOMER, MetaCyc_GHK9_96_MONOMER, MetaCyc_GHK9_221_MONOMER, MetaCyc_GHK9_396_MONOMER, MetaCyc_GHK9_1323_MONOMER, MetaCyc_GHK9_2100_MONOMER, MetaCyc_GHK9_2286_MONOMER, MetaCyc_GHK9_2417_MONOMER, Desac_0285, MetaCyc_GHK9_287_MONOMER, MetaCyc_GHK9_2533_MONOMER